One subsystem of AraGEM (desmondlun/MOST), a genome-scale metabolic model of Arabidopsis thaliana: 3 reactions and 4 genes.

- H2O_c + Globoside ⇌ N-Acetyl-D-galactosamine + Globotriaosylceramide in the cytosol. glycosyl hydrolase family 20 protein (EC 3.2.1.52), encoded by HEXO2 or HEXO1.
- H2O_c + Globotriaosylceramide ⇌ alpha-D-Galactose + Lactosylceramide in the cytosol. alpha-galactosidase, putative / melibiase, putative / alpha-D-galactoside galactohydrolase, putative (EC 3.2.1.22), encoded by AT3G56310.
- GDP-L-fucose + Galactosylgloboside ⇌ GDP + Globo-H in the cytosol. galactoside 2-alpha-L-fucosyltransferase / xyloglucan alpha-(1,2)-fucosyltransferase (FUT1) (FT1) (EC 2.4.1.69), encoded by FT1.

Genes: AT3G56310, HEXO2, HEXO1, FT1

Subsystem: Glycosphingolipid biosynthesis - globoseries